# Cardiolipin Biosynthesis CL(16:0/20:1(13Z)/16:0/20:1(13Z)) (PW012629)

Organism: Saccharomyces cerevisiae S288C
Source: YMDB

## Reactions of these enzymes among the pathway's metabolites
1. PA(16:0/20:1(13Z)) + Hydrogen Ion + Cytidine triphosphate => Pyrophosphate + CDP-DG(16:0/20:1(13Z)); enzyme: Phosphatidate cytidylyltransferase (CDS1), Phosphatidate cytidylyltransferase, mitochondrial (TAM41)
2. CDP-DG(16:0/20:1(13Z)) + Glycerol 3-phosphate => PGP(16:0/20:1(13Z)) + Hydrogen Ion + Cytidine monophosphate; enzyme: CDP-diacylglycerol--glycerol-3-phosphate 3-phosphatidyltransferase (PGS1)
3. PGP(16:0/20:1(13Z)) + Water => Phosphate + PG(16:0/20:1(13Z)); enzyme: Phosphatidylglycerophosphatase GEP4, mitochondrial (GEP4)
4. PG(16:0/20:1(13Z)) + CDP-DG(16:0/20:1(13Z)) => Cytidine monophosphate + Hydrogen Ion + CL(16:0/20:1(13Z)/16:0/20:1(13Z)); enzyme: Cardiolipin synthase (CRD1)
5. CL(16:0/20:1(13Z)/16:0/20:1(13Z)) => 1-MLCL(0:0/16:0/16:0/16:0); enzyme: Cld1p (N1P9W4)
6. 2-MLCL(16:0/16:0/16:0/0:0) => CL(16:0/20:1(13Z)/16:0/20:1(13Z)); enzyme: Taz1p (N1NWI7)

## Proteins
Probable 1-acyl-sn-glycerol-3-phosphate acyltransferase (SLC1, YDL052C, P33333); Glycerol-3-phosphate O-acyltransferase 1 (GPT1, YBL011W, P32784); Glycerol-3-phosphate O-acyltransferase 2 (GPT2, YKR067W, P36148); Lysophospholipid acyltransferase (ALE1, YOR175C, Q08548); CDP-diacylglycerol--glycerol-3-phosphate 3-phosphatidyltransferase (PGS1, YCL004W, P25578); Phosphatidate cytidylyltransferase (CDS1, YBR029C, P38221); Cardiolipin synthase (CRD1, YDL142C, Q07560); Lipase 5 (TGL5, YOR081C, Q12043); Lipase 4 (TGL4, YKR089C, P36165); Phosphatidylglycerophosphatase GEP4, mitochondrial (GEP4, YHR100C, P38812); Taz1p (N1NWI7); Cld1p (N1P9W4); Mitochondrial distribution and morphology protein 35 (MDM35, YKL053C-A, O60200); Mitochondrial distribution and morphology protein 10 (MDM10, YAL010C, P18409); Maintenance of mitochondrial morphology protein 1 (MMM1, YLL006W, P41800); Mitochondrial distribution and morphology protein 34 (MDM34, YGL219C, P53083); Phosphatidate cytidylyltransferase, mitochondrial (TAM41, YGR046W, P53230); Protein UPS1, mitochondrial (UPS1, YLR193C, Q05776); Lysophosphatidic acid:oleoyl-CoA acyltransferase 1 (LOA1, YPR139C, Q06508); Mitochondrial distribution and morphology protein 12 (MDM12, YOL009C, Q92328)

## Metabolites
Coenzyme A; Glycerol 3-phosphate; Pyrophosphate; LPA(16:0/0:0); Cytidine triphosphate; Palmityl-CoA; Dihydroxyacetone phosphate; Cytidine monophosphate; NADPH; NADP; hexadec-2-enoyl-CoA; palmitoyl-CoA; hydron; water; phosphate; PA(16:0/16:1(9Z)); CL(16:0/20:1(13Z)/16:0/20:1(13Z)); 1-MLCL(0:0/16:0/16:0/16:0); 2-MLCL(16:0/16:0/16:0/0:0); CDP-DG(16:0/20:1(13Z)); PA(16:0/20:1(13Z)); PGP(16:0/20:1(13Z)); PG(16:0/20:1(13Z)); Glycerone phosphate